One subsystem of Aliivibrio_sp_A17_bc61_testmultiplegenomes (TheMEMOLab/SalmonMicrobialGenomeAtlas_SMGA), a genome-scale metabolic model of an organism or community that the file does not name: 21 reactions and 23 genes.

1. Methyltransferase
   5 Methyltetrahydropteroyltri L glutamate + S-Adenosyl-L-homocysteine + H+ <-> S-Adenosyl-L-methionine + Tetrahydropteroyltri L glutamate  (cytosol)
   Genes: Aliivibrio_sp._A17_bc61__testmultiplegenomes.RAST.CDS.1482

2. S-adenosylhomocysteine nucleosidase reversible, EC 3.2.2.9
   S-Adenosyl-L-homocysteine + H2O <-> Adenine + S-Ribosyl-L-homocysteine  (cytosol)
   Genes: Aliivibrio_sp._A17_bc61__testmultiplegenomes.RAST.CDS.1880

3. S-ribosylhomocysteine cleavage enzyme, EC 4.4.1.21
   S-Ribosyl-L-homocysteine -> 4,5-dihydroxy-2,3-pentanedione + L-homocysteine  (cytosol)
   Genes: Aliivibrio_sp._A17_bc61__testmultiplegenomes.RAST.CDS.173

4. 5-MethyltetrahydrofolateL-homocysteine S-methyltransferase
   5-Methyltetrahydrofolate + L-homocysteine <-> H+ + L-methionine + 5,6,7,8-Tetrahydrofolate  (cytosol)
   Genes: Aliivibrio_sp._A17_bc61__testmultiplegenomes.RAST.CDS.2669

5. Methionine Adenosyltransferase, EC 2.5.1.6
   ATP + H2O + L-methionine -> S-Adenosyl-L-methionine + phosphate + Diphosphate  (cytosol)
   Genes: Aliivibrio_sp._A17_bc61__testmultiplegenomes.RAST.CDS.46

6. 5 methyltetrahydropteroyltriglutamate homocysteine S methyltransferase
   5 Methyltetrahydropteroyltri L glutamate + L-homocysteine -> L-methionine + Tetrahydropteroyltri L glutamate  (cytosol)
   Genes: Aliivibrio_sp._A17_bc61__testmultiplegenomes.RAST.CDS.1482

7. homoserine O-succinyltransferase, EC 2.3.1.46
   L-homoserine + Succinyl-CoA -> CoA + O-Succinyl-L-homoserine  (cytosol)
   Genes: Aliivibrio_sp._A17_bc61__testmultiplegenomes.RAST.CDS.1812

8. O-succinylhomoserine lyase (L-cysteine), EC 2.5.1.48
   L-cysteine + O-Succinyl-L-homoserine -> L-cystathionine + H+ + Succinate  (cytosol)
   Genes: Aliivibrio_sp._A17_bc61__testmultiplegenomes.RAST.CDS.2021

9. cystathionine b-lyase, EC 4.4.1.8
   L-cystathionine + H2O -> L-homocysteine + Ammonium + Pyruvate  (cytosol)
   Genes: Aliivibrio_sp._A17_bc61__testmultiplegenomes.RAST.CDS.875

10. O-succinylhomoserine lyase (H2S), irreversible, EC 2.5.1.-, 2.5.1.48
   Hydrogen sulfide + O-Succinyl-L-homoserine -> H+ + L-homocysteine + Succinate  (cytosol)
   Genes: Aliivibrio_sp._A17_bc61__testmultiplegenomes.RAST.CDS.2021

11. O-succinylhomoserine lyase (elimination)
   H2O + O-Succinyl-L-homoserine -> 2-Oxobutanoate + H+ + Ammonium + Succinate  (cytosol)
   Genes: Aliivibrio_sp._A17_bc61__testmultiplegenomes.RAST.CDS.2021

12. L-methionine-S-oxide reductase, EC 1.8.4.13, 1.8.4.14
   L-Methionine Sulfoxide + Reduced thioredoxin -> H2O + L-methionine + Oxidized thioredoxin  (cytosol)
   Genes: Aliivibrio_sp._A17_bc61__testmultiplegenomes.RAST.CDS.3002

13. cysteine synthase (Thiosulfate)
   O-Acetyl-L-serine + Reduced thioredoxin + thiosulfate(2-) <-> Acetate + L-cysteine + H+ + Sulfite + Oxidized thioredoxin  (cytosol)
   Genes: Aliivibrio_sp._A17_bc61__testmultiplegenomes.RAST.CDS.1669

14. Cysteine Transaminase, EC 2.6.1.1, 2.6.1.3
   2-Oxoglutarate + L-cysteine <-> L-glutamate + 3-mercaptopyruvate  (cytosol)
   Genes: Aliivibrio_sp._A17_bc61__testmultiplegenomes.RAST.CDS.3183 or Aliivibrio_sp._A17_bc61__testmultiplegenomes.RAST.CDS.1221

15. O-Acetyl-L-homoserine succinate-lyase (adding cysteine), EC 2.5.1.48
   O-Acetyl-L-homoserine + L-cysteine -> Acetate + L-cystathionine + H+  (cytosol)
   Genes: Aliivibrio_sp._A17_bc61__testmultiplegenomes.RAST.CDS.2021

16. L-methionine-R-sulfoxide reductase, EC 1.8.4.14
   L-methionine-R-sulfoxide + Reduced thioredoxin -> H2O + L-methionine + Oxidized thioredoxin  (cytosol)
   Genes: Aliivibrio_sp._A17_bc61__testmultiplegenomes.RAST.CDS.971

17. phosphoadenylyl-sulfate reductase (glutaredoxin), EC 1.8.4.8
   glutaredoxin (reduced) + Phosphoadenosine phosphosulfate -> glutaredoxin (oxidized) + 2 H+ + adenosine 3,5-bismonophosphate(4-) + Sulfite  (cytosol)
   Genes: Aliivibrio_sp._A17_bc61__testmultiplegenomes.RAST.CDS.1330 or Aliivibrio_sp._A17_bc61__testmultiplegenomes.RAST.CDS.561

18. RE3009C
   Phosphoadenosine phosphosulfate + Reduced thioredoxin -> 2 H+ + adenosine 3,5-bismonophosphate(4-) + Sulfite + Oxidized thioredoxin  (cytosol)
   Genes: Aliivibrio_sp._A17_bc61__testmultiplegenomes.RAST.CDS.2636 or (Aliivibrio_sp._A17_bc61__testmultiplegenomes.RAST.CDS.3902 or Aliivibrio_sp._A17_bc61__testmultiplegenomes.RAST.CDS.2382)

19. Serine acetyltransferase (EC 2.3.1.30)
   Acetyl-CoA + L-serine -> O-Acetyl-L-serine + CoA  (cytosol)
   Genes: Aliivibrio_sp._A17_bc61__testmultiplegenomes.RAST.CDS.2103

20. cysteine synthase, EC 2.5.1.47, 2.5.1.65
   O-Acetyl-L-serine + Hydrogen sulfide -> Acetate + L-cysteine + H+  (cytosol)
   Genes: Aliivibrio_sp._A17_bc61__testmultiplegenomes.RAST.CDS.1669

21. L-Serine Ammonia-Lyase Ec:4.3.1.17
   L-serine -> Ammonium + Pyruvate  (cytosol)
   Genes: ((Aliivibrio_sp._A17_bc61__testmultiplegenomes.RAST.CDS.864 or Aliivibrio_sp._A17_bc61__testmultiplegenomes.RAST.CDS.865 or Aliivibrio_sp._A17_bc61__testmultiplegenomes.RAST.CDS.3016) and (Aliivibrio_sp._A17_bc61__testmultiplegenomes.RAST.CDS.3016 or Aliivibrio_sp._A17_bc61__testmultiplegenomes.RAST.CDS.865 or Aliivibrio_sp._A17_bc61__testmultiplegenomes.RAST.CDS.864)) or Aliivibrio_sp._A17_bc61__testmultiplegenomes.RAST.CDS.2303

Subsystem: Methionine and cysteine metabolism